# Cardiolipin Biosynthesis CL(i-14:0/i-17:0/i-15:0/a-21:0)[rac] (SMP0458731)

Organism: Homo sapiens
Category: Metabolite Pathway / Metabolic

## Reactions among these elements
1. Dihydroxyacetone phosphate + NADH => Glycerol 3-phosphate + NAD; catalysed by Glycerol-3-phosphate dehydrogenase [NAD(+)], cytoplasmic (GPD1)
2. Isotetradecanoyl-CoA + Glycerol 3-phosphate => Coenzyme A + LysoPA(i-14:0/0:0); catalysed by Glycerol-3-phosphate acyltransferase (GPAM)
3. LysoPA(i-14:0/0:0) + Isoheptadecanoyl-CoA => PA(i-14:0/i-17:0) + Coenzyme A; catalysed by 1-Acyl-sn-glycerol-3-phosphate acyltransferase epsilon (AGPAT5)
4. Cytidine triphosphate + PA(i-14:0/i-17:0) => Pyrophosphate + CDP-DG(i-14:0/i-17:0); catalysed by Phosphatidate cytidylyltransferase 2 (CDS2)
5. CDP-DG(i-14:0/i-17:0) + Glycerol 3-phosphate => PGP(i-14:0/i-17:0) + Cytidine monophosphate; catalysed by CDP-diacylglycerol--glycerol-3-phosphate 3-phosphatidyltransferase, mitochondrial (PGS1)

## Proteins
Glycerol-3-phosphate dehydrogenase [NAD(+)], cytoplasmic (GPD1, P21695); 1-Acyl-sn-glycerol-3-phosphate acyltransferase epsilon (AGPAT5, Q9NUQ2); Phosphatidate cytidylyltransferase 2 (CDS2, O95674); CDP-diacylglycerol--glycerol-3-phosphate 3-phosphatidyltransferase, mitochondrial (PGS1, Q32NB8); Phosphatidylglycerophosphatase and protein-tyrosine phosphatase 1 (PTPMT1, Q8WUK0); Cardiolipin synthase (CRLS1, Q9UJA2); Glycerol-3-phosphate acyltransferase

## Genes in the diagram
GPAM

## Metabolites
CDP-DG(i-14:0/i-17:0); CDP-DG(i-15:0/a-21:0); Coenzyme A; Cytidine monophosphate; Cytidine triphosphate; Dihydroxyacetone phosphate; Glycerol 3-phosphate; Hydrogen Ion; Isoheptadecanoyl-CoA; Isotetradecanoyl-CoA; LysoPA(i-14:0/0:0); NAD; NADH; PA(i-14:0/i-17:0); PG(16:0/16:0); PGP(i-14:0/i-17:0); Phosphate; Pyrophosphate; Water

## Summary
Cardiolipin (CL) is an important component of the inner mitochondrial membrane where it constitutes about 20% of the total lipid composition. It is essential for the optimal function of numerous enzymes that are involved in mitochondrial energy metabolism (Wikipedia). Cardiolipin biosynthesis occurs mainly in the mitochondria, but there also exists an alternative synthesis route for CDP-diacylglycerol that takes place in the endoplasmic reticulum. This second route may supplement this pathway. All membrane-localized enzymes are coloured dark green in the image. First, dihydroxyacetone phosphate (or glycerone phosphate) from glycolysis is used by the cytosolic enzyme glycerol-3-phosphate dehydrogenase [NAD(+)] to synthesize sn-glycerol 3-phosphate. Second, the mitochondrial outer membrane enzyme glycerol-3-phosphate acyltransferase esterifies an acyl-group to the sn-1 position of sn-glycerol 3-phosphate to form 1-acyl-sn-glycerol 3-phosphate (lysophosphatidic acid or LPA). Third, the enzyme 1-acyl-sn-glycerol-3-phosphate acyltransferase converts LPA into phosphatidic acid (PA or 1,2-diacyl-sn-glycerol 3-phosphate) by esterifying an acyl-group to the sn-2 position of the glycerol backbone. PA is then transferred to the inner mitochondrial membrane to continue cardiolipin synthesis. Fourth, magnesium-dependent phosphatidate cytidylyltransferase catalyzes the conversion of PA into CDP-diacylglycerol. Fifth, CDP-diacylglycerol--glycerol-3-phosphate 3-phosphatidyltransferase synthesizes phosphatidylglycerophosphate (PGP). Sixth, phosphatidylglycerophosphatase and protein-tyrosine phosphatase dephosphorylates PGP to form phosphatidylglycerol (PG). Last, cardiolipin synthase catalyzes the synthesis of cardiolipin by transferring a phosphatidyl group from a second CDP-diacylglycerol to PG. It requires a divalent metal cation cofactor.

## References
PMID 16678169, PMID 21173190, PMID 22409430, PMID 16460752, PMID 24549054, PMID 7772607, PMID 14702039, PMID 17974005